One subsystem of TBepi2754Balanced (celawson87/reverseEcology), a genome-scale metabolic model of an organism or community that the file does not name: 3 reactions and 1 gene.

reaction | equation | compartment | EC | gene rule | PMID
ATP:(d)GMP phosphotransferase | ATP + GMP ⇌ ADP + GDP | cytoplasm | 2.7.4.8 | kb|g.236047.CDS.126 | -
guanylate kinase (GMP:dATP) | GMP + dATP ⇌ dADP + GDP | cytoplasm | 2.7.4.8 | kb|g.236047.CDS.126 | -
ATP:(d)GMP phosphotransferase | ATP + dGMP ⇌ ADP + dGDP | cytoplasm | 2.7.4.12, 2.7.4.8 | kb|g.236047.CDS.126 | -

Subsystem: MLST|Purine conversions